# Metabolic pathways - Dechloromonas aquae (part 4 of 5)
KEGG pathway daj01100
Organism: Dechloromonas aquae (Prokaryotes > Bacteria > Betaproteobacteria > Dechloromonas)
The steps and any description are KEGG's general ones. This genome's genes are matched to them by orthology.
Only part of this genome's gene assignments is listed here.

Polyamine biosynthesis, arginine => agmatine => putrescine => spermidine (module M00133, partly present)
Step 2: Agmatine <=> Putrescine. Reaction R01157.
Step 3: New starting compound: S-Adenosyl-L-methionine <=> S-Adenosylmethioninamine. S-Adenosyl-L-methionine + H+ <=> S-Adenosylmethioninamine + CO2 (R00178, EC 4.1.1.50). Catalysed by S-adenosylmethionine decarboxylase: speD (VX159_12645).
Step 4: S-Adenosylmethioninamine + Putrescine <=> Spermidine. Reaction R01920.

C4-dicarboxylic acid cycle, NADP - malic enzyme type (module M00172, partly present)
Step 1: Phosphoenolpyruvate <=> Oxaloacetate. Orthophosphate + Oxaloacetate <=> H2O + Phosphoenolpyruvate + CO2 (R00345, EC 4.1.1.31). Catalysed by phosphoenolpyruvate carboxylase: ppc (VX159_08370).
Step 2: Oxaloacetate <=> (S)-Malate. Reaction R00343.
Step 3: (S)-Malate <=> Pyruvate + CO2. (S)-Malate + NADP+ <=> Pyruvate + CO2 + NADPH + H+ (R00216, EC 1.1.1.40). Catalysed by malate dehydrogenase (oxaloacetate-decarboxylating)(NADP+): VX159_00115.
Step 4: Pyruvate <=> Phosphoenolpyruvate. Reaction R00206.

UDP-Glc biosynthesis, Glc => UDP-Glc (module M00549, partly present)
Step 1: alpha-D-Glucose <=> alpha-D-Glucose 6-phosphate. Reaction R01786 or R02189.
Step 2: alpha-D-Glucose 6-phosphate <=> D-Glucose 1-phosphate. D-Glucose 1-phosphate <=> alpha-D-Glucose 6-phosphate (R00959, EC 5.4.2.2). Catalysed by phosphomannomutase / phosphoglucomutase: VX159_03740.
Step 3: D-Glucose 1-phosphate <=> UDP-glucose. UTP + D-Glucose 1-phosphate <=> Diphosphate + UDP-glucose (R00289, EC 2.7.7.9). Catalysed by UTP--glucose-1-phosphate uridylyltransferase: galU (VX159_09890).

Guanine ribonucleotide degradation, GMP => Urate (module M00959, partly present)
Step 1: GMP <=> Guanosine. GMP + H2O <=> Guanosine + Orthophosphate (R01227, EC 3.1.3.5). Catalysed by 5'/3'-nucleotidase: surE.
Step 2: Guanosine <=> Guanine. Guanosine + Orthophosphate <=> Guanine + alpha-D-Ribose 1-phosphate (R02147, EC 2.4.2.1). Catalysed by purine-nucleoside/S-methyl-5'-thioadenosine phosphorylase / adenosine deaminase: pgeF.
Step 3: Guanine <=> Xanthine. Reaction R01676.
Step 4: Xanthine <=> Urate. Reaction R02103 or R02107.

Further reactions
3-Hydroxypropionyl-CoA <=> Propenoyl-CoA. 3-Hydroxypropionyl-CoA <=> Propenoyl-CoA + H2O (R03045, EC 4.2.1.17). Catalysed by 3-hydroxyacyl-CoA dehydrogenase / enoyl-CoA hydratase / 3-hydroxybutyryl-CoA epimerase: VX159_05765.
Propenoyl-CoA <=> Propanoyl-CoA. Propanoyl-CoA + NADP+ <=> Propenoyl-CoA + NADPH + H+ (R00919, EC 1.3.1.-). Catalysed by acrylyl-CoA reductase (NADPH): VX159_05840.
(R)-Methylmalonyl-CoA <=> Succinyl-CoA (R00833, EC 5.4.99.2). Catalysed by methylmalonyl-CoA mutase: scpA (VX159_00830).
Succinate <=> Fumarate. Quinone + Succinate <=> Hydroquinone + Fumarate (R02164, EC 1.3.5.1). Catalysed by succinate dehydrogenase flavoprotein subunit: sdhA (VX159_10500); succinate dehydrogenase cytochrome b subunit: sdhC (VX159_10510); succinate dehydrogenase membrane anchor subunit: sdhD (VX159_10505).
Pyruvate <=> Phosphoenolpyruvate. ATP + Pyruvate + H2O <=> AMP + Phosphoenolpyruvate + Orthophosphate (R00199, EC 2.7.9.2). Catalysed by pyruvate, water dikinase: ppsA (VX159_08330).
Succinate <=> Succinyl-CoA. ATP + Succinate + CoA <=> ADP + Orthophosphate + Succinyl-CoA (R00405, EC 6.2.1.5). Catalysed by succinyl-CoA synthetase alpha subunit: sucD (VX159_12430); succinyl-CoA synthetase beta subunit: sucC (VX159_12435).
2-Oxoglutarate <=> L-Glutamate. L-Glutamate + NADP+ + H2O <=> 2-Oxoglutarate + Ammonia + NADPH + H+ (R00248, EC 1.4.1.13, 1.4.1.4). Catalysed by glutamate dehydrogenase (NADP+): gdhA (VX159_02655); glutamate synthase (NADPH) large chain: gltB (VX159_14815).
D-Erythrose 4-phosphate + Glycerone phosphate <=> Sedoheptulose 1,7-bisphosphate. Sedoheptulose 1,7-bisphosphate <=> Glycerone phosphate + D-Erythrose 4-phosphate (R01829, EC 4.1.2.13). Catalysed by fructose-bisphosphate aldolase, class II: fba.
5'-Methylthioadenosine <=> S-Methyl-5-thio-D-ribose 1-phosphate. 5'-Methylthioadenosine + Orthophosphate <=> Adenine + S-Methyl-5-thio-D-ribose 1-phosphate (R01402, EC 2.4.2.28). Catalysed by purine-nucleoside/S-methyl-5'-thioadenosine phosphorylase / adenosine deaminase: pgeF.
S-Methyl-5-thio-D-ribose 1-phosphate <=> S-Methyl-5-thio-D-ribulose 1-phosphate (R04420, EC 5.3.1.23). Catalysed by methylthioribose-1-phosphate isomerase: mtnA (VX159_03515).
Uroporphyrinogen III <=> Precorrin 2. 2 S-Adenosyl-L-methionine + Uroporphyrinogen III <=> 2 S-Adenosyl-L-homocysteine + Precorrin 2 (R03194, EC 2.1.1.107). Catalysed by uroporphyrin-III C-methyltransferase: cobA (VX159_07380), cobA (VX159_12320).
Cobalt-sirohydrochlorin <=> Cobalt-factor III. Cobalt-sirohydrochlorin + S-Adenosyl-L-methionine <=> Cobalt-factor III + S-Adenosyl-L-homocysteine (R05808, EC 2.1.1.151). Catalysed by precorrin-2/cobalt-factor-2 C20-methyltransferase: cobI (VX159_07355).
Cobalt-factor III <=> Cobalt-precorrin 4. S-Adenosyl-L-methionine + Cobalt-factor III + Reduced acceptor <=> S-Adenosyl-L-homocysteine + Cobalt-precorrin 4 + Acceptor (R11580, EC 2.1.1.272). Catalysed by precorrin-3B C17-methyltransferase / cobalt-factor III methyltransferase: cobJ (VX159_07370).
Cobalt-precorrin 4 <=> Cobalt-precorrin 5A. Cobalt-precorrin 4 + S-Adenosyl-L-methionine <=> Cobalt-precorrin 5A + S-Adenosyl-L-homocysteine (R05810, EC 2.1.1.271). Catalysed by precorrin-4/cobalt-precorrin-4 C11-methyltransferase: cobM (VX159_07315).
Cobalt-dihydro-precorrin 6 <=> Cobalt-precorrin 7. Cobalt-dihydro-precorrin 6 + S-Adenosyl-L-methionine <=> Cobalt-precorrin 7 + S-Adenosyl-L-homocysteine + CO2 (R07774, EC 2.1.1.196). Catalysed by precorrin-6B C5,15-methyltransferase / cobalt-precorrin-6B C5,C15-methyltransferase: cbiE (VX159_07340).
Cobalt-precorrin 7 <=> Cobalt-precorrin 8. Cobalt-precorrin 7 + S-Adenosyl-L-methionine <=> Cobalt-precorrin 8 + S-Adenosyl-L-homocysteine (R07775, EC 2.1.1.289). Catalysed by precorrin-6B C5,15-methyltransferase / cobalt-precorrin-6B C5,C15-methyltransferase: cbiE.
Geranylgeranyl diphosphate <=> Prephytoene diphosphate. 2 Geranylgeranyl diphosphate <=> Diphosphate + Prephytoene diphosphate (R02065, EC 2.5.1.32). Catalysed by 15-cis-phytoene synthase: hpnD (VX159_06390).
Prephytoene diphosphate <=> 15-cis-Phytoene. Prephytoene diphosphate <=> Diphosphate + 15-cis-Phytoene (R04218, EC 2.5.1.32). Catalysed by 15-cis-phytoene synthase: hpnD.
Phosphoenolpyruvate <=> Pyruvate. ATP + Pyruvate <=> ADP + Phosphoenolpyruvate (R00200, EC 2.7.1.40). Catalysed by pyruvate kinase: pyk (VX159_02900).
Isochorismate <=> 2-Succinyl-5-enolpyruvyl-6-hydroxy-3-cyclohexene-1-carboxylate. Isochorismate + 2-Oxoglutarate <=> 2-Succinyl-5-enolpyruvyl-6-hydroxy-3-cyclohexene-1-carboxylate + CO2 (R08165, EC 2.2.1.9). Catalysed by 2-succinyl-5-enolpyruvyl-6-hydroxy-3-cyclohexene-1-carboxylate synthase: menD (VX159_07810).
2-Succinylbenzoate <=> 2-Succinylbenzoyl-CoA. ATP + 2-Succinylbenzoate + CoA <=> AMP + Diphosphate + 2-Succinylbenzoyl-CoA (R04030, EC 6.2.1.26). Catalysed by o-succinylbenzoate---CoA ligase: VX159_09260.
2-Succinylbenzoyl-CoA <=> 1,4-Dihydroxy-2-naphthoyl-CoA. 2-Succinylbenzoyl-CoA <=> 1,4-Dihydroxy-2-naphthoyl-CoA + H2O (R07263, EC 4.1.3.36). Catalysed by naphthoate synthase: menB (VX159_10165).
Precorrin 2 <=> Precorrin 3A. S-Adenosyl-L-methionine + Precorrin 2 <=> S-Adenosyl-L-homocysteine + Precorrin 3A + H+ (R03948, EC 2.1.1.130). Catalysed by precorrin-2/cobalt-factor-2 C20-methyltransferase: cobI.
Precorrin 3B <=> Precorrin 4. S-Adenosyl-L-methionine + Precorrin 3B <=> S-Adenosyl-L-homocysteine + Precorrin 4 (R05180, EC 2.1.1.131). Catalysed by precorrin-3B C17-methyltransferase / cobalt-factor III methyltransferase: cobJ.
Precorrin 4 <=> Precorrin 5. S-Adenosyl-L-methionine + Precorrin 4 <=> S-Adenosyl-L-homocysteine + Precorrin 5 (R05181, EC 2.1.1.133). Catalysed by precorrin-4/cobalt-precorrin-4 C11-methyltransferase: cobM.
Precorrin 6Y <=> Precorrin 8X. 2 S-Adenosyl-L-methionine + Precorrin 6Y <=> 2 S-Adenosyl-L-homocysteine + Precorrin 8X + CO2 (R05149, EC 2.1.1.132). Catalysed by precorrin-6B C5,15-methyltransferase / cobalt-precorrin-6B C5,C15-methyltransferase: cbiE.
Hydrogenobyrinate a,c diamide <=> Cob(II)yrinate a,c diamide. Hydrogenobyrinate a,c diamide + Cobalt ion + ATP + H2O <=> Cob(II)yrinate a,c diamide + Orthophosphate + ADP + H+ (R05227, EC 6.6.1.2). Catalysed by cobaltochelatase CobN: cobN (VX159_07040).
Hydroxypyruvate <=> D-Glycerate. D-Glycerate + NAD+ <=> Hydroxypyruvate + NADH + H+ (R01388, EC 1.1.1.29). Catalysed by glycerate dehydrogenase: VX159_03865.
D-Ribulose 1-phosphate <=> Glycerone phosphate. D-Ribulose 1-phosphate <=> Glycerone phosphate + Glycolaldehyde (R12696, EC 4.1.2.17). Catalysed by L-fuculose-phosphate aldolase: VX159_03505.
GTP <=> 2,5-Diamino-6-(5-phospho-D-ribosylamino)pyrimidin-4(3H)-one. GTP + 4 H2O <=> Formate + 2,5-Diamino-6-(5-phospho-D-ribosylamino)pyrimidin-4(3H)-one + 2 Orthophosphate (R00425, EC 3.5.4.25). Catalysed by 3,4-dihydroxy 2-butanone 4-phosphate synthase / GTP cyclohydrolase II: ribBA (VX159_02040).
2,5-Diamino-6-(5-phospho-D-ribosylamino)pyrimidin-4(3H)-one <=> 5-Amino-6-(5'-phosphoribosylamino)uracil. 2,5-Diamino-6-(5-phospho-D-ribosylamino)pyrimidin-4(3H)-one + H2O <=> 5-Amino-6-(5'-phosphoribosylamino)uracil + Ammonia (R03459, EC 3.5.4.26). Catalysed by diaminohydroxyphosphoribosylaminopyrimidine deaminase / 5-amino-6-(5-phosphoribosylamino)uracil reductase: ribD (VX159_13135).
5-Amino-6-(5'-phosphoribosylamino)uracil <=> 5-Amino-6-(5'-phospho-D-ribitylamino)uracil. 5-Amino-6-(5'-phospho-D-ribitylamino)uracil + NADP+ <=> 5-Amino-6-(5'-phosphoribosylamino)uracil + NADPH + H+ (R03458, EC 1.1.1.193). Catalysed by diaminohydroxyphosphoribosylaminopyrimidine deaminase / 5-amino-6-(5-phosphoribosylamino)uracil reductase: ribD.
D-Ribulose 5-phosphate <=> L-3,4-Dihydroxybutan-2-one 4-phosphate. D-Ribulose 5-phosphate <=> L-3,4-Dihydroxybutan-2-one 4-phosphate + Formate (R07281, EC 4.1.99.12). Catalysed by 3,4-dihydroxy 2-butanone 4-phosphate synthase / GTP cyclohydrolase II: ribBA.
5-Amino-6-(1-D-ribitylamino)uracil + L-3,4-Dihydroxybutan-2-one 4-phosphate <=> 6,7-Dimethyl-8-(D-ribityl)lumazine. 5-Amino-6-(1-D-ribitylamino)uracil + L-3,4-Dihydroxybutan-2-one 4-phosphate <=> 6,7-Dimethyl-8-(D-ribityl)lumazine + 2 H2O + Orthophosphate (R04457, EC 2.5.1.78). Catalysed by 6,7-dimethyl-8-ribityllumazine synthase: ribH (VX159_02035).
Demethylmenaquinol <=> Menaquinol. Demethylmenaquinol + S-Adenosyl-L-methionine <=> Menaquinol + S-Adenosyl-L-homocysteine (R09736, EC 2.1.1.163). Catalysed by demethylmenaquinone methyltransferase / 2-methoxy-6-polyprenyl-1,4-benzoquinol methylase: ubiE.
L-Homocysteine <=> L-Methionine. 5-Methyltetrahydrofolate + L-Homocysteine <=> Tetrahydrofolate + L-Methionine (R00946, EC 2.1.1.13). Catalysed by 5-methyltetrahydrofolate--homocysteine methyltransferase: metH (VX159_00045).
Phenylacetic acid <=> Phenylacetyl-CoA. ATP + Phenylacetic acid + CoA <=> AMP + Diphosphate + Phenylacetyl-CoA (R02539, EC 6.2.1.30). Catalysed by phenylacetate-CoA ligase: paaK (VX159_12445), paaK (VX159_15070).
2-(1,2-Epoxy-1,2-dihydrophenyl)acetyl-CoA <=> 2-Oxepin-2(3H)-ylideneacetyl-CoA (R09837, EC 5.3.3.18). Catalysed by 2-(1,2-epoxy-1,2-dihydrophenyl)acetyl-CoA isomerase: paaG (VX159_15085).
3-Oxo-5,6-dehydrosuberyl-CoA <=> 5-Carboxy-2-pentenoyl-CoA. 3-Oxo-5,6-dehydrosuberyl-CoA + CoA <=> 5-Carboxy-2-pentenoyl-CoA + Acetyl-CoA (R09839, EC 2.3.1.223). Catalysed by 2-(1,2-epoxy-1,2-dihydrophenyl)acetyl-CoA isomerase: paaG.
5-Carboxy-2-pentenoyl-CoA <=> (3S)-3-Hydroxyadipyl-CoA. 5-Carboxy-2-pentenoyl-CoA + H2O <=> (3S)-3-Hydroxyadipyl-CoA (R06942, EC 4.2.1.17). Catalysed by 3-hydroxyacyl-CoA dehydrogenase / enoyl-CoA hydratase / 3-hydroxybutyryl-CoA epimerase: VX159_05765.
(3S)-3-Hydroxyadipyl-CoA <=> 3-Oxoadipyl-CoA. (3S)-3-Hydroxyadipyl-CoA + NAD+ <=> 3-Oxoadipyl-CoA + NADH + H+ (R06941, EC 1.1.1.35). Catalysed by 3-hydroxyacyl-CoA dehydrogenase / enoyl-CoA hydratase / 3-hydroxybutyryl-CoA epimerase: VX159_05765.
Coproporphyrin III <=> Fe-coproporphyrin III. Fe-coproporphyrin III + 2 H+ <=> Coproporphyrin III + Fe2+ (R11329, EC 4.99.1.9). Catalysed by protoporphyrin/coproporphyrin ferrochelatase: hemH.
(Z)-But-2-ene-1,2,3-tricarboxylate <=> (2S,3R)-3-Hydroxybutane-1,2,3-tricarboxylate. (2S,3R)-3-Hydroxybutane-1,2,3-tricarboxylate <=> (Z)-But-2-ene-1,2,3-tricarboxylate + H2O (R04425, EC 4.2.1.99). Catalysed by aconitate hydratase 2 / 2-methylisocitrate dehydratase: acnB.
(2S,3R)-3-Hydroxybutane-1,2,3-tricarboxylate <=> Succinate. (2S,3R)-3-Hydroxybutane-1,2,3-tricarboxylate <=> Pyruvate + Succinate (R00409, EC 4.1.3.30). Catalysed by isocitrate/methylisocitrate lyase: aceA.
Enzyme N6-(dihydrolipoyl)lysine <=> Enzyme N6-(lipoyl)lysine. Enzyme N6-(dihydrolipoyl)lysine + NAD+ <=> Enzyme N6-(lipoyl)lysine + NADH + H+ (R07618, EC 1.8.1.4). Catalysed by dihydrolipoyl dehydrogenase: lpdA.
D-Mannose 6-phosphate <=> D-Mannose 1-phosphate (R01818, EC 5.4.2.8). Catalysed by phosphomannomutase / phosphoglucomutase: VX159_03740.
Anthraniloyl-CoA <=> 2-Methylquinolin-4-ol. Anthraniloyl-CoA + 2 Malonyl-CoA <=> 2-Methylquinolin-4-ol + 3 CO2 + 3 CoA (R12049, EC 2.3.1.-). Catalysed by acyl carrier protein: acpP (VX159_06770).
Indoleglycerol phosphate <=> Indole. Indoleglycerol phosphate <=> Indole + D-Glyceraldehyde 3-phosphate (R02340, EC 4.2.1.20). Catalysed by tryptophan synthase alpha chain: trpA.
Pantetheine 4'-phosphate <=> Dephospho-CoA. ATP + Pantetheine 4'-phosphate <=> Diphosphate + Dephospho-CoA (R03035, EC 2.7.7.3). Catalysed by pantetheine-phosphate adenylyltransferase: coaD (VX159_02140).
Acetate <=> Acetyl-CoA. ATP + Acetate + CoA <=> AMP + Diphosphate + Acetyl-CoA (R00235, EC 6.2.1.1). Catalysed by acetyl-CoA synthetase: acs (VX159_09580).
5,10-Methylenetetrahydrofolate <=> 5-Methyltetrahydrofolate. 5-Methyltetrahydrofolate + NAD+ <=> 5,10-Methylenetetrahydrofolate + NADH + H+ (R07168, EC 1.5.1.54). Catalysed by methylenetetrahydrofolate reductase (NADH): metF (VX159_15015).
2-Oxo-3-hydroxy-4-phosphobutanoate <=> O-Phospho-4-hydroxy-L-threonine. O-Phospho-4-hydroxy-L-threonine + 2-Oxoglutarate <=> 2-Oxo-3-hydroxy-4-phosphobutanoate + L-Glutamate (R05085, EC 2.6.1.52). Catalysed by phosphoserine aminotransferase: serC.
O-Phospho-4-hydroxy-L-threonine <=> 2-Amino-3-oxo-4-phosphonooxybutyrate. O-Phospho-4-hydroxy-L-threonine + NAD+ <=> 2-Amino-3-oxo-4-phosphonooxybutyrate + NADH + H+ (R05681, EC 1.1.1.262). Catalysed by 4-hydroxythreonine-4-phosphate dehydrogenase: pdxA (VX159_02810).
2-Amino-3-oxo-4-phosphonooxybutyrate <=> 3-Amino-2-oxopropyl phosphate. 2-Amino-3-oxo-4-phosphonooxybutyrate <=> 3-Amino-2-oxopropyl phosphate + CO2 (R07406, EC 1.1.1.262). Catalysed by 4-hydroxythreonine-4-phosphate dehydrogenase: pdxA.
Thiamin monophosphate <=> Thiamine. Thiamin monophosphate + H2O <=> Thiamine + Orthophosphate (R02135, EC 3.1.3.100). Catalysed by ribosome biogenesis GTPase / thiamine phosphate phosphatase: rsgA (VX159_10835).
UDP-N-acetyl-alpha-D-glucosamine <=> UDP-2-acetamido-2,6-dideoxy-beta-L-arabino-hexos-4-ulose. UDP-N-acetyl-alpha-D-glucosamine <=> UDP-2-acetamido-2,6-dideoxy-beta-L-arabino-hexos-4-ulose + H2O (R09697, EC 4.2.1.115). Catalysed by UDP-N-acetylglucosamine 4,6-dehydratase: pseB (VX159_04385).
N-Carbamoyl-L-aspartate <=> (S)-Dihydroorotate. (S)-Dihydroorotate + H2O <=> N-Carbamoyl-L-aspartate (R01993, EC 3.5.2.3). Catalysed by dihydroorotase: VX159_00795.
Orotate + 5-Phospho-alpha-D-ribose 1-diphosphate <=> Orotidine 5'-phosphate. Orotidine 5'-phosphate + Diphosphate <=> Orotate + 5-Phospho-alpha-D-ribose 1-diphosphate (R01870, EC 2.4.2.10). Catalysed by orotate phosphoribosyltransferase: pyrE (VX159_15595).
Orotidine 5'-phosphate <=> UMP. Orotidine 5'-phosphate <=> UMP + CO2 (R00965, EC 4.1.1.23). Catalysed by orotidine-5'-phosphate decarboxylase: pyrF (VX159_12780).
L-Threonine <=> 2-Oxobutanoate. L-Threonine <=> 2-Oxobutanoate + Ammonia (R00996, EC 4.3.1.19). Catalysed by threonine dehydratase: ilvA (VX159_00550).
7,8-Dihydroneopterin 3'-triphosphate <=> 6-Pyruvoyltetrahydropterin. 7,8-Dihydroneopterin 3'-triphosphate <=> 6-Pyruvoyltetrahydropterin + Triphosphate (R04286, EC 4.2.3.12). Catalysed by 6-pyruvoyltetrahydropterin/6-carboxytetrahydropterin synthase: VX159_08905.
(2R)-O-Phospho-3-sulfolactate <=> (2R)-3-Sulfolactate. (2R)-O-Phospho-3-sulfolactate + H2O <=> (2R)-3-Sulfolactate + Orthophosphate (R05789, EC 3.1.3.71). Catalysed by 2-phosphosulfolactate phosphatase: VX159_03185.
L-Arginine <=> L-Ornithine + Urea. L-Arginine + H2O <=> L-Ornithine + Urea (R00551, EC 3.5.3.1). Catalysed by arginase: rocF (VX159_05210).
L-Tyrosine <=> 3-(4-Hydroxyphenyl)pyruvate. L-Tyrosine + 2-Oxoglutarate <=> 3-(4-Hydroxyphenyl)pyruvate + L-Glutamate (R00734, EC 2.6.1.9). Catalysed by histidinol-phosphate aminotransferase: hisC.
Propanoyl-CoA <=> Propenoyl-CoA. Electron-transferring flavoprotein + Propanoyl-CoA <=> Reduced electron-transferring flavoprotein + Propenoyl-CoA (R04432, EC 1.3.8.1). Catalysed by butyryl-CoA dehydrogenase: VX159_15710.
Dephospho-CoA <=> CoA. ATP + Dephospho-CoA <=> ADP + CoA (R00130, EC 2.7.1.24). Catalysed by dephospho-CoA kinase: coaE (VX159_02220).
3,4-Dihydroxyphenylacetate <=> 2-Hydroxy-5-carboxymethylmuconate semialdehyde. 3,4-Dihydroxyphenylacetate + Oxygen <=> 2-Hydroxy-5-carboxymethylmuconate semialdehyde (R03303, EC 1.13.11.15). Catalysed by 3,4-dihydroxyphenylacetate 2,3-dioxygenase: hpaD (VX159_15200), hpaD (VX159_15205).
2-Hydroxy-5-carboxymethylmuconate semialdehyde <=> 5-Carboxymethyl-2-hydroxymuconate. 2-Hydroxy-5-carboxymethylmuconate semialdehyde + NAD+ + H2O <=> 5-Carboxymethyl-2-hydroxymuconate + NADH + H+ (R04418, EC 1.2.1.60). Catalysed by 5-carboxymethyl-2-hydroxymuconic-semialdehyde dehydrogenase: hpaE (VX159_15210).
L-Serine <=> Pyruvate. L-Serine <=> Pyruvate + Ammonia (R00220, EC 4.3.1.19). Catalysed by threonine dehydratase: ilvA.
8-Amino-7-(carboxyamino)nonanoate <=> Dethiobiotin. 8-Amino-7-(carboxyamino)nonanoate + ATP <=> Dethiobiotin + ADP + Orthophosphate (R12934, EC 6.3.3.3). Catalysed by dethiobiotin synthetase: bioD.
(S)-1-Pyrroline-5-carboxylate <=> L-Proline. L-Proline + NAD+ <=> (S)-1-Pyrroline-5-carboxylate + NADH + H+ (R01248, EC 1.5.1.2). Catalysed by pyrroline-5-carboxylate reductase: proC.
4-Amino-5-hydroxymethyl-2-methylpyrimidine diphosphate + 4-Methyl-5-(2-phosphooxyethyl)thiazole <=> Thiamin monophosphate. 4-Amino-5-hydroxymethyl-2-methylpyrimidine diphosphate + 4-Methyl-5-(2-phosphooxyethyl)thiazole <=> Diphosphate + Thiamin monophosphate (R03223, EC 2.5.1.3). Catalysed by thiamine-phosphate pyrophosphorylase: thiE.
D-glycero-alpha-D-manno-Heptose 1,7-bisphosphate <=> D-glycero-alpha-D-manno-Heptose 1-phosphate. D-glycero-alpha-D-manno-Heptose 1,7-bisphosphate + H2O <=> D-glycero-alpha-D-manno-Heptose 1-phosphate + Orthophosphate (R09771, EC 3.1.3.83). Catalysed by D-glycero-D-manno-heptose 1,7-bisphosphate phosphatase: gmhB.
N-Acetylmuramic acid 6-phosphate <=> N-Acetylmuramate. N-Acetylmuramic acid 6-phosphate + H2O <=> N-Acetylmuramate + Orthophosphate (R11785, EC 3.1.3.105). Catalysed by N-acetyl-D-muramate 6-phosphate phosphatase: gph (VX159_08770).
Isocitrate <=> Citrate. Citrate <=> Isocitrate (R01324, EC 4.2.1.3). Catalysed by aconitate hydratase 2 / 2-methylisocitrate dehydratase: acnB.
L-Arogenate <=> L-Phenylalanine. L-Arogenate <=> L-Phenylalanine + H2O + CO2 (R00691, EC 4.2.1.51). Catalysed by chorismate mutase / prephenate dehydratase: pheA.
D-Glucose 1-phosphate <=> D-Glucose 6-phosphate (R08639, EC 5.4.2.2). Catalysed by phosphomannomutase / phosphoglucomutase: VX159_03740.
Ubiquinone + NADH + H+ => Ubiquinol + NAD+. Ubiquinone + NADH + H+ + 4 H+ <=> Ubiquinol + NAD+ + 4 H+ (R11945, EC 7.1.1.2). Catalysed by NADH-quinone oxidoreductase subunit E: nuoE (VX159_05040); NADH-quinone oxidoreductase subunit F: nuoF (VX159_05045); NADH-quinone oxidoreductase subunit G: nuoG (VX159_05050); NADH-quinone oxidoreductase subunit H: nuoH (VX159_05055); NADH-quinone oxidoreductase subunit I: nuoI (VX159_05060); NADH-quinone oxidoreductase subunit K: nuoK (VX159_05070); NADH-quinone oxidoreductase subunit L: nuoL (VX159_05075); NADH-quinone oxidoreductase subunit N: nuoN (VX159_05085).
Thiosulfate <=> Sulfate. Thiosulfate + 5 H2O + 8 Ferricytochrome c <=> 2 Sulfate + 8 Ferrocytochrome c + 10 H+ (R10151). Catalysed by S-sulfosulfanyl-L-cysteine sulfohydrolase: soxB (VX159_11820); sulfane dehydrogenase subunit SoxC: soxC (VX159_11840); sulfur-oxidizing protein SoxZ: soxZ (VX159_11665), soxZ (VX159_11825); S-disulfanyl-L-cysteine oxidoreductase SoxD: VX159_11835.
2-Oxoadipate <=> Glutaryl-CoA. 2-Oxoadipate + CoA + NAD+ <=> Glutaryl-CoA + CO2 + NADH + H+ (R01933, EC 1.2.1.-). Catalysed by dihydrolipoyl dehydrogenase: lpdA; 2-oxoglutarate dehydrogenase E2 component (dihydrolipoamide succinyltransferase): odhB (VX159_10475).
Malonyl-[acyl-carrier protein] + Hexadecanoyl-[acp] <=> 3-Oxostearoyl-[acp]. Hexadecanoyl-[acp] + Malonyl-[acyl-carrier protein] <=> 3-Oxostearoyl-[acp] + Acyl-carrier protein + CO2 (R07762, EC 2.3.1.179). Catalysed by 3-oxoacyl-[acyl-carrier-protein] synthase II: fabF.
3-Oxostearoyl-[acp] <=> (3R)-3-Hydroxyoctadecanoyl-[acyl-carrier protein]. 3-Oxostearoyl-[acp] + NADPH + H+ <=> (3R)-3-Hydroxyoctadecanoyl-[acyl-carrier protein] + NADP+ (R07763, EC 1.1.1.100). Catalysed by 3-oxoacyl-[acyl-carrier protein] reductase: fabG.
(3R)-3-Hydroxyoctadecanoyl-[acyl-carrier protein] <=> (2E)-Octadecenoyl-[acp]. (3R)-3-Hydroxyoctadecanoyl-[acyl-carrier protein] <=> (2E)-Octadecenoyl-[acp] + H2O (R07764, EC 2.3.1.-, 4.2.1.-). Catalysed by 3-hydroxyacyl-[acyl-carrier-protein] dehydratase: fabZ.
(2E)-Octadecenoyl-[acp] <=> Octadecanoyl-[acyl-carrier protein]. (2E)-Octadecenoyl-[acp] + NADH + H+ <=> Octadecanoyl-[acyl-carrier protein] + NAD+ (R07765, EC 1.3.1.9). Catalysed by enoyl-[acyl-carrier protein] reductase I: fabI.
Retinol <=> Retinal. Retinol + NAD+ <=> Retinal + NADH + H+ (R02124, EC 1.1.1.1). Catalysed by alcohol dehydrogenase, propanol-preferring: adhP (VX159_12595).
CoA <=> Acyl-carrier protein. CoA + Apo-[acyl-carrier protein] <=> Adenosine 3',5'-bisphosphate + Acyl-carrier protein (R01625, EC 2.7.8.7). Catalysed by holo-[acyl-carrier protein] synthase: acpS (VX159_06845).
(S)-3-Hydroxybutanoyl-CoA <=> (R)-3-Hydroxybutanoyl-CoA (R03276, EC 5.1.2.3). Catalysed by 3-hydroxyacyl-CoA dehydrogenase / enoyl-CoA hydratase / 3-hydroxybutyryl-CoA epimerase: VX159_05765.
2,5-Dichloro-4-oxohex-2-enedioate <=> 2,5-Dichloro-carboxymethylenebut-2-en-4-olide. 2,5-Dichloro-carboxymethylenebut-2-en-4-olide + H2O <=> 2,5-Dichloro-4-oxohex-2-enedioate (R06835, EC 3.1.1.45). Catalysed by carboxymethylenebutenolidase: VX159_15320.
Fumarate <=> L-Aspartate. L-Aspartate <=> Fumarate + Ammonia (R00490, EC 4.3.1.1). Catalysed by aspartate ammonia-lyase: aspA (VX159_02380).
L-Glutamate <=> L-Glutamine. L-Glutamine + H2O <=> L-Glutamate + Ammonia (R00256, EC 6.3.5.5). Catalysed by carbamoyl-phosphate synthase large subunit: carB; carbamoyl-phosphate synthase small subunit: carA.
L-Glutamate <=> D-Glutamate (R00260, EC 5.1.1.3). Catalysed by glutamate racemase: murI (VX159_11780).
2-Oxoglutarate <=> L-Glutamate. 2 L-Glutamate + NADP+ <=> L-Glutamine + 2-Oxoglutarate + NADPH + H+ (R00114, EC 1.4.1.13). Catalysed by glutamate synthase (NADPH) large chain: gltB.
L-Glutamate <=> (S)-1-Pyrroline-5-carboxylate. (S)-1-Pyrroline-5-carboxylate + NAD+ + 2 H2O <=> L-Glutamate + NADH + H+ (R00707, EC 1.2.1.88). Catalysed by RHH-type transcriptional regulator, proline utilization regulon repressor / proline dehydrogenase / delta 1-pyrroline-5-carboxylate dehydrogenase: putA.
L-erythro-4-Hydroxyglutamate <=> L-1-Pyrroline-3-hydroxy-5-carboxylate. L-1-Pyrroline-3-hydroxy-5-carboxylate + NAD+ + 2 H2O <=> L-erythro-4-Hydroxyglutamate + NADH + H+ (R04444, EC 1.2.1.88). Catalysed by RHH-type transcriptional regulator, proline utilization regulon repressor / proline dehydrogenase / delta 1-pyrroline-5-carboxylate dehydrogenase: putA.
L-erythro-4-Hydroxyglutamate <=> L-1-Pyrroline-3-hydroxy-5-carboxylate. L-1-Pyrroline-3-hydroxy-5-carboxylate + NADP+ + 2 H2O <=> L-erythro-4-Hydroxyglutamate + NADPH + H+ (R04445, EC 1.2.1.88). Catalysed by RHH-type transcriptional regulator, proline utilization regulon repressor / proline dehydrogenase / delta 1-pyrroline-5-carboxylate dehydrogenase: putA.
L-erythro-4-Hydroxyglutamate <=> L-4-Hydroxyglutamate semialdehyde. L-erythro-4-Hydroxyglutamate + NADH + H+ <=> L-4-Hydroxyglutamate semialdehyde + NAD+ + H2O (R05051, EC 1.2.1.88). Catalysed by RHH-type transcriptional regulator, proline utilization regulon repressor / proline dehydrogenase / delta 1-pyrroline-5-carboxylate dehydrogenase: putA.
Hydroxypyruvate <=> 2-Hydroxy-3-oxopropanoate (R01394, EC 5.3.1.22). Catalysed by hydroxypyruvate isomerase: hyi (VX159_03565).
Acetate <=> Acetyl adenylate. ATP + Acetate <=> Diphosphate + Acetyl adenylate (R00316, EC 6.2.1.1). Catalysed by acetyl-CoA synthetase: acs.
Acetyl adenylate <=> Acetyl-CoA. Acetyl adenylate + CoA <=> AMP + Acetyl-CoA (R00236, EC 6.2.1.1). Catalysed by acetyl-CoA synthetase: acs.
Pyruvate <=> Acetyl-CoA. Pyruvate + CoA + NAD+ <=> Acetyl-CoA + CO2 + NADH + H+ (R00209, EC 1.2.1.104). Catalysed by pyruvate dehydrogenase E1 component: aceE (VX159_01150); dihydrolipoyl dehydrogenase: lpdA; pyruvate dehydrogenase E2 component (dihydrolipoyllysine-residue acetyltransferase): aceF (VX159_01145).
Pyruvate <=> Mercaptopyruvate. Mercaptopyruvate + Thioredoxin <=> Hydrogen sulfide + Pyruvate + Thioredoxin disulfide (R03105, EC 2.8.1.2). Catalysed by thiosulfate/3-mercaptopyruvate sulfurtransferase: VX159_11460.
Phosphoenolpyruvate <=> Pyruvate. Nucleoside triphosphate + Pyruvate <=> NDP + Phosphoenolpyruvate (R02320, EC 2.7.1.40). Catalysed by pyruvate kinase: pyk.
Oxaloacetate <=> L-Aspartate. L-Aspartate + H2O + Oxygen <=> Oxaloacetate + Ammonia + Hydrogen peroxide (R00357, EC 1.4.3.16). Catalysed by L-aspartate oxidase: nadB.
Glyoxylate <=> Glycolate. Glycolate + NAD+ <=> Glyoxylate + NADH + H+ (R00717, EC 1.1.1.29). Catalysed by glycerate dehydrogenase: VX159_03865.
2-Oxoglutarate <=> Succinyl-CoA. 2-Oxoglutarate + CoA + NAD+ <=> Succinyl-CoA + CO2 + NADH + H+ (R08549, EC 1.2.1.105). Catalysed by dihydrolipoyl dehydrogenase: lpdA; 2-oxoglutarate dehydrogenase E2 component (dihydrolipoamide succinyltransferase): odhB.
2-Methylpropanoyl-CoA <=> 2-Methylprop-2-enoyl-CoA. 2-Methylpropanoyl-CoA + Acceptor <=> 2-Methylprop-2-enoyl-CoA + Reduced acceptor (R02661, EC 1.3.8.1). Catalysed by butyryl-CoA dehydrogenase: VX159_15710.
2-Methylprop-2-enoyl-CoA <=> (S)-3-Hydroxyisobutyryl-CoA. 2-Methylprop-2-enoyl-CoA + H2O <=> (S)-3-Hydroxyisobutyryl-CoA (R04224, EC 4.2.1.17). Catalysed by 3-hydroxyacyl-CoA dehydrogenase / enoyl-CoA hydratase / 3-hydroxybutyryl-CoA epimerase: VX159_05765.
Itaconate <=> Itaconyl-CoA. ATP + Itaconate + CoA <=> ADP + Orthophosphate + Itaconyl-CoA (R02404, EC 6.2.1.5). Catalysed by succinyl-CoA synthetase alpha subunit: sucD; succinyl-CoA synthetase beta subunit: sucC.
Guanosine 3'-diphosphate 5'-triphosphate <=> Guanosine 3',5'-bis(diphosphate). Guanosine 3'-diphosphate 5'-triphosphate + H2O <=> Guanosine 3',5'-bis(diphosphate) + Orthophosphate (R03409, EC 3.6.1.11, 3.6.1.40). Catalysed by exopolyphosphatase / guanosine-5'-triphosphate,3'-diphosphate pyrophosphatase: ppx (VX159_05850).
GDP <=> GTP. GTP + Pyruvate <=> GDP + Phosphoenolpyruvate (R00430, EC 2.7.1.40). Catalysed by pyruvate kinase: pyk.
GTP <=> 3',5'-Cyclic GMP. GTP <=> 3',5'-Cyclic GMP + Diphosphate (R00434, EC 4.6.1.1). Catalysed by adenylate cyclase: VX159_10925.
Guanine <=> GMP. GMP + Diphosphate <=> Guanine + 5-Phospho-alpha-D-ribose 1-diphosphate (R01229, EC 2.4.2.8). Catalysed by hypoxanthine phosphoribosyltransferase: VX159_02755.
